Cardiolipin Biosynthesis CL(14:1(9Z)/15:1(11Z)/16:1(9Z)/25:1(11Z)) (PW010874)

Organism: Saccharomyces cerevisiae S288C
Source: YMDB

Proteins:
Probable 1-acyl-sn-glycerol-3-phosphate acyltransferase (SLC1, YDL052C, P33333); Glycerol-3-phosphate O-acyltransferase 1 (GPT1, YBL011W, P32784); Glycerol-3-phosphate O-acyltransferase 2 (GPT2, YKR067W, P36148); Lysophospholipid acyltransferase (ALE1, YOR175C, Q08548); CDP-diacylglycerol--glycerol-3-phosphate 3-phosphatidyltransferase (PGS1, YCL004W, P25578); Phosphatidate cytidylyltransferase (CDS1, YBR029C, P38221); Cardiolipin synthase (CRD1, YDL142C, Q07560); Lipase 5 (TGL5, YOR081C, Q12043); Lipase 4 (TGL4, YKR089C, P36165); Phosphatidylglycerophosphatase GEP4, mitochondrial (GEP4, YHR100C, P38812); Taz1p (N1NWI7); Cld1p (N1P9W4); Mitochondrial distribution and morphology protein 35 (MDM35, YKL053C-A, O60200); Mitochondrial distribution and morphology protein 10 (MDM10, YAL010C, P18409); Maintenance of mitochondrial morphology protein 1 (MMM1, YLL006W, P41800); Mitochondrial distribution and morphology protein 34 (MDM34, YGL219C, P53083); Phosphatidate cytidylyltransferase, mitochondrial (TAM41, YGR046W, P53230); Protein UPS1, mitochondrial (UPS1, YLR193C, Q05776); Lysophosphatidic acid:oleoyl-CoA acyltransferase 1 (LOA1, YPR139C, Q06508); Mitochondrial distribution and morphology protein 12 (MDM12, YOL009C, Q92328)

Metabolites:
Coenzyme A; Glycerol 3-phosphate; Pyrophosphate; LPA(16:0/0:0); Cytidine triphosphate; Palmityl-CoA; Dihydroxyacetone phosphate; Cytidine monophosphate; NADPH; NADP; hexadec-2-enoyl-CoA; palmitoyl-CoA; hydron; water; phosphate; PA(16:0/16:1(9Z)); CL(14:1(9Z)/15:1(11Z)/16:1(9Z)/25:1(11Z)); 1-MLCL(0:0/16:0/16:0/16:0); 2-MLCL(16:0/16:0/16:0/0:0); CDP-DG(14:1(9Z)/15:1(11Z)); CDP-DG(16:1(9Z)/25:1(11Z)); PA(14:1(9Z)/15:1(11Z)); PGP(16:0/16:0); PG(16:0/16:0); Glycerone phosphate

Reactions of these enzymes among the pathway's metabolites:
1. PA(14:1(9Z)/15:1(11Z)) + Hydrogen Ion + Cytidine triphosphate => Pyrophosphate + CDP-DG(14:1(9Z)/15:1(11Z)); enzyme: Phosphatidate cytidylyltransferase (CDS1), Phosphatidate cytidylyltransferase, mitochondrial (TAM41)
2. CDP-DG(14:1(9Z)/15:1(11Z)) + Glycerol 3-phosphate => PGP(16:0/16:0) + Hydrogen Ion + Cytidine monophosphate; enzyme: CDP-diacylglycerol--glycerol-3-phosphate 3-phosphatidyltransferase (PGS1)
3. PGP(16:0/16:0) + water => phosphate + PG(16:0/16:0); enzyme: Phosphatidylglycerophosphatase GEP4, mitochondrial (GEP4)
4. PG(16:0/16:0) + CDP-DG(16:1(9Z)/25:1(11Z)) => Cytidine monophosphate + Hydrogen Ion + CL(14:1(9Z)/15:1(11Z)/16:1(9Z)/25:1(11Z)); enzyme: Cardiolipin synthase (CRD1)
5. CL(14:1(9Z)/15:1(11Z)/16:1(9Z)/25:1(11Z)) => 1-MLCL(0:0/16:0/16:0/16:0); enzyme: Cld1p (N1P9W4)
6. 2-MLCL(16:0/16:0/16:0/0:0) => CL(14:1(9Z)/15:1(11Z)/16:1(9Z)/25:1(11Z)); enzyme: Taz1p (N1NWI7)